O-Antigen repeat unit biosynthesis - Mycobacterium tuberculosis CCDC5079
KEGG pathway mtur00542
Organism: Mycobacterium tuberculosis CCDC5079 (Prokaryotes > Bacteria > Actinomycetota > Mycobacterium)
Derived from the reference map by orthology, which does not show that the pathway is active here.
Class: Metabolism > Glycan biosynthesis and metabolism

O-antigen is a repetitive glycan polymer synthesized as the most variable part in the lipopolysaccharide (LPS) biosynthesis (map00541). Structural diversity of O-antigen repeat units results from genetic diversity as summarized here for completely sequenced Escherichia coli genomes, many of which are for pathogenic strains.

## Genes
- rfe (CFBS_1384): undecaprenyl-phosphate alpha-N-acetylglucosaminyltransferase [K02851; EC 2.7.8.33, 2.7.8.35]
